# Peroxisome - Acidovorax carolinensis P3
KEGG pathway acis04146
Organism: Acidovorax carolinensis P3 (Prokaryotes > Bacteria > Betaproteobacteria > Acidovorax)
Genes are placed on KEGG's reference pathway by orthology. The organism may not use every step.
Class: Cellular Processes > Transport and catabolism

Peroxisomes are essential organelles that play a key role in redox signalling and lipid homeostasis. They contribute to many crucial metabolic processes such as fatty acid oxidation, biosynthesis of ether lipids and free radical detoxification. The biogenesis of peroxisomes starts with the early peroxins PEX3, PEX16 and PEX19 and proceeds via several steps. The import of membrane proteins into peroxisomes needs PEX19 for recognition, targeting and insertion via docking at PEX3. Matrix proteins in the cytosol are recognized by peroxisomal targeting signals (PTS) and transported to the docking complex at the peroxisomal membrane. Peroxisomes' deficiencies lead to severe and often fatal inherited peroxisomal disorders (PD). PDs are usually classified in two groups. The first group is disorders of peroxisome biogenesis which include Zellweger syndrome, and the second group is single peroxisomal enzyme deficiencies.

## Genes
- CBP35_08785: hypothetical protein [K01796; EC 5.1.99.4]
- CBP35_18265: CoA transferase [K01796; EC 5.1.99.4]
- CBP35_00900: long-chain fatty acid--CoA ligase [K01897; EC 6.2.1.3]
- CBP35_16450: long-chain fatty acid--CoA ligase [K01897; EC 6.2.1.3]
- CBP35_18220: acyl-CoA synthetase [K01897; EC 6.2.1.3]
- CBP35_18795: long-chain fatty acid--CoA ligase [K01897; EC 6.2.1.3]
- CBP35_10780: malonyl-CoA decarboxylase [K01578; EC 4.1.1.9]
- CBP35_09800: NADP-dependent isocitrate dehydrogenase [K00031; EC 1.1.1.42]
- CBP35_09805: isocitrate dehydrogenase (NADP(+)) [K00031; EC 1.1.1.42]
- CBP35_02725: hydroxymethylglutaryl-CoA lyase [K01640; EC 4.1.3.4]
- CBP35_05510: hydroxymethylglutaryl-CoA lyase [K01640; EC 4.1.3.4]
- CBP35_09325: hydroxymethylglutaryl-CoA lyase [K01640; EC 4.1.3.4]
- CBP35_09370: superoxide dismutase [K04565; EC 1.15.1.1]
- CBP35_20575: superoxide dismutase [Fe] [K04564; EC 1.15.1.1]
